Folate biosynthesis in an organism that the file does not name
Subsystem of Published model iYO844, a genome-scale metabolic model of an organism that the file does not name. It holds 1 reaction and 1 gene.
The model file names no subsystems; reactions are grouped by the subsystem or pathway that their identifiers have in BiGG, VMH, KEGG or MetaCyc, so a group may be only a fragment of its pathway.

1. dihydroneopterin aldolase (DHNPA)
   dhnpt → 2ahhmp + gcald  (cytoplasm)
   Genes: BG10141